One subsystem of 1196178.3 (emmamglass/PATHGENN), a genome-scale metabolic model of Listeria monocytogenes serotype 1/2a str. 98-2035: 17 reactions and 11 genes.
The model file names no subsystems; reactions are grouped by the subsystem or pathway that their identifiers have in BiGG, VMH, KEGG or MetaCyc, so a group may be only a fragment of its pathway.
Identifiers like lmn:LM5578_2185 are KEGG genes, often of other species, which seem to stand in for this genome's matching genes.

- 2 Pyruvate + H+ => CO2 + (2S)-2-hydroxy-2-methyl-3-oxobutanoate in the cytosol. (S)-2-acetolactate pyruvate-lyase (carboxylating) (EC 2.2.1.6, 4.1.3.18), encoded by lmn:LM5578_2185 or lmn:LM5578_2208 or lmo:lmo1985.
- NADPH + H+ + (2S)-2-hydroxy-2-methyl-3-oxobutanoate <=> (2R)-2,3-dihydroxy-3-methylbutanoate + NADP in the cytosol. (R)-2,3-Dihydroxy-3-methylbutanoate:NADP+ oxidoreductase (isomerizing) (EC 1.1.1.86), encoded by lmn:LM5578_2188.
- (2R)-2,3-dihydroxy-3-methylbutanoate => H2O + 3-Methyl-2-oxobutanoate in the cytosol. (R)-2,3-Dihydroxy-3-methylbutanoate hydro-lyase (EC 4.2.1.9), encoded by lmn:LM5578_2184.
- 3-Methyl-2-oxobutanoate + H2O + Acetyl-CoA => 2-Isopropylmalate + CoA + H+ in the cytosol. 2-Isopropylmalate Synthase (EC 2.3.3.13, 4.1.3.12), encoded by cdy:F3K33_10860 or lmo:lmo1987.
- 2-Isopropylmalate <=> H2O + 2-Isopropylmaleate in the cytosol. Isopropylmalate Isomerase (EC 4.2.1.33), encoded by lmo:lmo1990 or lmn:LM5578_2191.
- 3-Isopropylmalate <=> 2-Isopropylmaleate + H2O in the cytosol. Isopropylmalate Isomerase (EC 4.2.1.33), encoded by lmo:lmo1990 or lmn:LM5578_2191.
- Pyruvate + L-Valine <=> L-Alanine + 3-Methyl-2-oxobutanoate in the cytosol. Valine--Pyruvate Aminotransferase (EC 2.6.1.66), encoded by lrn:CMV25_06685.
- (2S)-2-hydroxy-2-methyl-3-oxobutanoate <=> 2-Oxo-3-hydroxyisovalerate in the cytosol. (S)-2-Acetolactate methylmutase (EC 1.1.1.86, 5.4.99.3), encoded by lmn:LM5578_2188.
- NADP + 2,3-Dihydroxy-isovalerate <=> NADPH + H+ + 2-Oxo-3-hydroxyisovalerate in the cytosol. (R)-2,3-Dihydroxy-3-methylbutanoate:NADP+ oxidoreductase (EC 1.1.1.86), encoded by lmn:LM5578_2188.
- D-Citramalate <=> H2O + Citraconate in the cytosol. (R)-2-Methylmalate Hydro-Lyase (EC 4.2.1.35), encoded by lmo:lmo1990 or lmn:LM5578_2191.
- Citraconate + H2O <=> D-erythro-3-Methylmalate in the cytosol. 2-methylmaleate hydratase, encoded by lmo:lmo1990 or lmn:LM5578_2191.
- NAD + D-erythro-3-Methylmalate => NADH + CO2 + 2-Oxobutyrate in the cytosol. (2R,3S)-3-methylmalate:NAD+ oxidoreductase (EC 1.1.1.85), encoded by lmo:lmo1988.
- Pyruvate + H+ + 2-Oxobutyrate <=> CO2 + 2-Aceto-2-hydroxybutanoate in the cytosol. Acetolactate Synthase (EC 2.2.1.6), encoded by lmn:LM5578_2185 or lmn:LM5578_2208 or lmo:lmo1985.
- 2-Aceto-2-hydroxybutanoate <=> (R)-3-Hydroxy-3-methyl-2-oxopentanoate in the cytosol. (S)-2-Aceto-2-hydroxybutanoate:NADP+ oxidoreductase (isomerizing) (EC 1.1.1.86, 5.4.99.3), encoded by lmn:LM5578_2188.
- 2,3-Dihydroxy-3-methylvalerate + NADP <=> NADPH + H+ + (R)-3-Hydroxy-3-methyl-2-oxopentanoate in the cytosol. (R)-2,3-Dihydroxy-3-methylpentanoate:NADP+ oxidoreductase (EC 1.1.1.86), encoded by lmn:LM5578_2188.
- NAD + 3-Isopropylmalate <=> 2-isopropyl-3-oxosuccinate + NADH + H+ in the cytosol. (2R,3S)-3-isopropylmalate:NAD+ oxidoreductase (EC 1.1.1.85), encoded by lmo:lmo1988.
- 2,3-Dihydroxy-3-methylvalerate => H2O + 3MOP in the cytosol. Dihydroxy-Acid Dehydratase (EC 4.2.1.9), encoded by lmn:LM5578_2184.

Genes: cdy:F3K33_10860, lmo:lmo1987, lmn:LM5578_2185, lmn:LM5578_2208, lmo:lmo1985, lmo:lmo1990, lmn:LM5578_2191, lmn:LM5578_2188, lrn:CMV25_06685, lmo:lmo1988, lmn:LM5578_2184

Subsystem: Valine, leucine and isoleucine biosynthesis